Pathway: Biosynthesis of amino acids - Campylobacter subantarcticus LMG 24377
KEGG pathway csf01230
Organism: Campylobacter subantarcticus LMG 24377 (Prokaryotes > Bacteria > Campylobacterota > Campylobacter)
The steps and any description are KEGG's general ones. This genome's genes are matched to them by orthology.
Class: Pathway map

This map presents a modular architecture of the biosynthesis pathways of twenty amino acids, which may be viewed as consisting of the core part and its extensions. The core part is the KEGG module for conversion of three-carbon compounds from glyceraldehyde-3P to pyruvate, together with the pathways around serine and glycine. This KEGG module is the most conserved one in the KEGG MODULE database and is found in almost all the completely sequenced genomes. The extensions are the pathways containing the reaction modules RM001, RM033, RM032, and RM002 for biosynthesis of branched-chain amino acids (left) and basic amino acids (bottom), and the pathways for biosynthesis of histidine and aromatic amino acids (top right). It is interesting to note that the so-called essential amino acids that cannot be synthesized in human and other organisms generally appear in these extensions. Furthermore, the bottom extension of basic amino acids appears to be most divergent containing multiple pathways for lysine biosynthesis and multiple gene sets for arginine biosynthesis.

Valine/isoleucine biosynthesis, pyruvate => valine / 2-oxobutanoate => isoleucine (module M00019, complete in this genome)
Step 1: Pyruvate => (S)-2-Acetolactate. (S)-2-Acetolactate + CO2 <=> 2 Pyruvate (R00226, EC 2.2.1.6). Catalysed by acetolactate synthase I/II/III large subunit: ilvI (CSUB8523_0957); acetolactate synthase I/III small subunit: ilvH (CSUB8523_0956).
Step 2: (S)-2-Acetolactate <=> 3-Hydroxy-3-methyl-2-oxobutanoic acid (R05071, EC 1.1.1.86). Catalysed by ketol-acid reductoisomerase: ilvC (CSUB8523_1220).
Step 3: 3-Hydroxy-3-methyl-2-oxobutanoic acid => (R)-2,3-Dihydroxy-3-methylbutanoate. (R)-2,3-Dihydroxy-3-methylbutanoate + NADP+ <=> 3-Hydroxy-3-methyl-2-oxobutanoic acid + NADPH + H+ (R04440, EC 1.1.1.86). Catalysed by ketol-acid reductoisomerase: ilvC.
  Alternative to steps 2-3: (S)-2-Acetolactate => (R)-2,3-Dihydroxy-3-methylbutanoate. (R)-2,3-Dihydroxy-3-methylbutanoate + NADP+ <=> (S)-2-Acetolactate + NADPH + H+ (R04439, EC 1.1.1.86). Catalysed by ketol-acid reductoisomerase: ilvC.
Step 4: (R)-2,3-Dihydroxy-3-methylbutanoate => 3-Methyl-2-oxobutanoic acid. (R)-2,3-Dihydroxy-3-methylbutanoate <=> 3-Methyl-2-oxobutanoic acid + H2O (R04441, EC 4.2.1.9). Catalysed by dihydroxy-acid dehydratase: ilvD (CSUB8523_1853).
Step 5: 3-Methyl-2-oxobutanoic acid <=> L-Valine. L-Valine + 2-Oxoglutarate <=> 3-Methyl-2-oxobutanoic acid + L-Glutamate (R01214, EC 2.6.1.42). Catalysed by branched-chain amino acid aminotransferase: ilvE (CSUB8523_1691).
Step 6: New starting compound: 2-Oxobutanoate => (S)-2-Aceto-2-hydroxybutanoate. Pyruvate + 2-Oxobutanoate <=> (S)-2-Aceto-2-hydroxybutanoate + CO2 (R08648, EC 2.2.1.6). Catalysed by acetolactate synthase I/II/III large subunit: ilvI; acetolactate synthase I/III small subunit: ilvH.
Step 7: (S)-2-Aceto-2-hydroxybutanoate <=> (R)-3-Hydroxy-3-methyl-2-oxopentanoate (R05069, EC 1.1.1.86). Catalysed by ketol-acid reductoisomerase: ilvC.
Step 8: (R)-3-Hydroxy-3-methyl-2-oxopentanoate => (R)-2,3-Dihydroxy-3-methylpentanoate. (R)-2,3-Dihydroxy-3-methylpentanoate + NADP+ <=> (R)-3-Hydroxy-3-methyl-2-oxopentanoate + NADPH + H+ (R05068, EC 1.1.1.86). Catalysed by ketol-acid reductoisomerase: ilvC.
Step 9: (R)-2,3-Dihydroxy-3-methylpentanoate => (S)-3-Methyl-2-oxopentanoic acid. (R)-2,3-Dihydroxy-3-methylpentanoate <=> (S)-3-Methyl-2-oxopentanoic acid + H2O (R05070, EC 4.2.1.9). Catalysed by dihydroxy-acid dehydratase: ilvD.
Step 10: (S)-3-Methyl-2-oxopentanoic acid <=> L-Isoleucine. L-Isoleucine + 2-Oxoglutarate <=> (S)-3-Methyl-2-oxopentanoic acid + L-Glutamate (R02199, EC 2.6.1.42). Catalysed by branched-chain amino acid aminotransferase: ilvE.

Histidine biosynthesis, PRPP => histidine (module M00026, complete in this genome)
Step 1: 5-Phospho-alpha-D-ribose 1-diphosphate => 1-(5-Phospho-D-ribosyl)-ATP. 1-(5-Phospho-D-ribosyl)-ATP + Diphosphate <=> ATP + 5-Phospho-alpha-D-ribose 1-diphosphate (R01071, EC 2.4.2.17). Catalysed by ATP phosphoribosyltransferase: hisG (CSUB8523_0101).
Step 2: 1-(5-Phospho-D-ribosyl)-ATP => Phosphoribosyl-AMP. 1-(5-Phospho-D-ribosyl)-ATP + H2O <=> Phosphoribosyl-AMP + Diphosphate (R04035, EC 3.6.1.31). Catalysed by phosphoribosyl-AMP cyclohydrolase / phosphoribosyl-ATP pyrophosphohydrolase: hisIE (CSUB8523_0110).
Step 3: Phosphoribosyl-AMP => 5-(5-Phospho-D-ribosylaminoformimino)-1-(5-phosphoribosyl)-imidazole-4-carboxamide. Phosphoribosyl-AMP + H2O <=> 5-(5-Phospho-D-ribosylaminoformimino)-1-(5-phosphoribosyl)-imidazole-4-carboxamide (R04037, EC 3.5.4.19). Catalysed by phosphoribosyl-AMP cyclohydrolase / phosphoribosyl-ATP pyrophosphohydrolase: hisIE.
Step 4: 5-(5-Phospho-D-ribosylaminoformimino)-1-(5-phosphoribosyl)-imidazole-4-carboxamide <=> N-(5'-Phospho-D-1'-ribulosylformimino)-5-amino-1-(5''-phospho-D-ribosyl)-4-imidazolecarboxamide (R04640, EC 5.3.1.16). Catalysed by phosphoribosylformimino-5-aminoimidazole carboxamide ribotide isomerase: hisA (CSUB8523_0107).
Step 5: N-(5'-Phospho-D-1'-ribulosylformimino)-5-amino-1-(5''-phospho-D-ribosyl)-4-imidazolecarboxamide => D-erythro-1-(Imidazol-4-yl)glycerol 3-phosphate. N-(5'-Phospho-D-1'-ribulosylformimino)-5-amino-1-(5''-phospho-D-ribosyl)-4-imidazolecarboxamide + L-Glutamine <=> D-erythro-1-(Imidazol-4-yl)glycerol 3-phosphate + 1-(5'-Phosphoribosyl)-5-amino-4-imidazolecarboxamide + L-Glutamate (R04558, EC 4.3.2.10). Catalysed by imidazole glycerol-phosphate synthase subunit HisF: hisF (CSUB8523_0109), CSUB8523_1604; imidazole glycerol-phosphate synthase subunit HisH: hisH (CSUB8523_0106), CSUB8523_1605.
Step 6: D-erythro-1-(Imidazol-4-yl)glycerol 3-phosphate => 3-(Imidazol-4-yl)-2-oxopropyl phosphate. D-erythro-1-(Imidazol-4-yl)glycerol 3-phosphate <=> 3-(Imidazol-4-yl)-2-oxopropyl phosphate + H2O (R03457, EC 4.2.1.19). Catalysed by imidazoleglycerol-phosphate dehydratase / histidinol-phosphatase: hisBJ (CSUB8523_0103).
Step 7: 3-(Imidazol-4-yl)-2-oxopropyl phosphate => L-Histidinol phosphate. L-Histidinol phosphate + 2-Oxoglutarate <=> 3-(Imidazol-4-yl)-2-oxopropyl phosphate + L-Glutamate (R03243, EC 2.6.1.9). Catalysed by histidinol-phosphate aminotransferase: hisC (CSUB8523_1637).
Step 8: L-Histidinol phosphate => L-Histidinol. L-Histidinol phosphate + H2O <=> L-Histidinol + Orthophosphate (R03013, EC 3.1.3.15). Catalysed by imidazoleglycerol-phosphate dehydratase / histidinol-phosphatase: hisBJ.
Step 9: L-Histidinol => L-Histidinal. L-Histidinol + NAD+ <=> L-Histidinal + NADH + H+ (R03012, EC 1.1.1.23). Catalysed by histidinol dehydrogenase: hisD (CSUB8523_0102).
Step 10: L-Histidinal => L-Histidine. L-Histidinal + H2O + NAD+ <=> L-Histidine + NADH + H+ (R01163, EC 1.1.1.23). Catalysed by histidinol dehydrogenase: hisD.

Shikimate pathway, phosphoenolpyruvate + erythrose-4P => chorismate (module M00022, complete in this genome)
Step 1: Phosphoenolpyruvate + D-Erythrose 4-phosphate => 2-Dehydro-3-deoxy-D-arabino-heptonate 7-phosphate. Phosphoenolpyruvate + D-Erythrose 4-phosphate + H2O <=> 2-Dehydro-3-deoxy-D-arabino-heptonate 7-phosphate + Orthophosphate (R01826, EC 2.5.1.54). Catalysed by 3-deoxy-7-phosphoheptulonate synthase: aroG (CSUB8523_1260).
Step 2: 2-Dehydro-3-deoxy-D-arabino-heptonate 7-phosphate => 3-Dehydroquinate. 2-Dehydro-3-deoxy-D-arabino-heptonate 7-phosphate <=> 3-Dehydroquinate + Orthophosphate (R03083, EC 4.2.3.4). Catalysed by 3-dehydroquinate synthase: aroB (CSUB8523_0832).
Step 3: 3-Dehydroquinate => 3-Dehydroshikimate. 3-Dehydroquinate <=> 3-Dehydroshikimate + H2O (R03084, EC 4.2.1.10). Catalysed by 3-dehydroquinate dehydratase II: aroD (CSUB8523_0233).
Step 4: 3-Dehydroshikimate => Shikimate. Shikimate + NADP+ <=> 3-Dehydroshikimate + NADPH + H+ (R02413, EC 1.1.1.25). Catalysed by shikimate dehydrogenase: aroE (CSUB8523_0513).
Step 5: Shikimate => Shikimate 3-phosphate. ATP + Shikimate <=> ADP + Shikimate 3-phosphate (R02412, EC 2.7.1.71). Catalysed by shikimate kinase: aroK (CSUB8523_0558).
Step 6: Shikimate 3-phosphate => 5-O-(1-Carboxyvinyl)-3-phosphoshikimate. Phosphoenolpyruvate + Shikimate 3-phosphate <=> Orthophosphate + 5-O-(1-Carboxyvinyl)-3-phosphoshikimate (R03460, EC 2.5.1.19). Catalysed by 3-phosphoshikimate 1-carboxyvinyltransferase: aroA (CSUB8523_1474).
Step 7: 5-O-(1-Carboxyvinyl)-3-phosphoshikimate => Chorismate. 5-O-(1-Carboxyvinyl)-3-phosphoshikimate <=> Chorismate + Orthophosphate (R01714, EC 4.2.3.5). Catalysed by chorismate synthase: aroC (CSUB8523_1798).

Glycolysis, core module involving three-carbon compounds (module M00002, complete in this genome)
Step 1: Glycerone phosphate <=> D-Glyceraldehyde 3-phosphate. D-Glyceraldehyde 3-phosphate <=> Glycerone phosphate (R01015, EC 5.3.1.1). Catalysed by triosephosphate isomerase (TIM): tpiA (CSUB8523_0435).
Step 2: D-Glyceraldehyde 3-phosphate <=> 3-Phospho-D-glyceroyl phosphate. D-Glyceraldehyde 3-phosphate + Orthophosphate + NAD+ <=> 3-Phospho-D-glyceroyl phosphate + NADH + H+ (R01061, EC 1.2.1.12). Catalysed by glyceraldehyde 3-phosphate dehydrogenase (phosphorylating): gapA (CSUB8523_0437).
Step 3: 3-Phospho-D-glyceroyl phosphate <=> 3-Phospho-D-glycerate. ATP + 3-Phospho-D-glycerate <=> ADP + 3-Phospho-D-glyceroyl phosphate (R01512, EC 2.7.2.3). Catalysed by phosphoglycerate kinase: pgk (CSUB8523_0436).
Step 4: 3-Phospho-D-glycerate <=> 2-Phospho-D-glycerate. 2-Phospho-D-glycerate <=> 3-Phospho-D-glycerate (R01518, EC 5.4.2.11, 5.4.2.12). Catalysed by 2,3-bisphosphoglycerate-dependent phosphoglycerate mutase: CSUB8523_1103; 2,3-bisphosphoglycerate-independent phosphoglycerate mutase: pgm (CSUB8523_0281).
Step 5: 2-Phospho-D-glycerate <=> Phosphoenolpyruvate. 2-Phospho-D-glycerate <=> Phosphoenolpyruvate + H2O (R00658, EC 4.2.1.11). Catalysed by enolase 1/2/3: eno (CSUB8523_0156).
Step 6: Phosphoenolpyruvate => Pyruvate. ATP + Pyruvate <=> ADP + Phosphoenolpyruvate (R00200, EC 2.7.1.40). Catalysed by pyruvate kinase: pykF (CSUB8523_0500).

Threonine biosynthesis, aspartate => homoserine => threonine (module M00018, complete in this genome)
Step 1: L-Aspartate => 4-Phospho-L-aspartate. ATP + L-Aspartate <=> ADP + 4-Phospho-L-aspartate (R00480, EC 2.7.2.4). Catalysed by aspartate kinase: lysC (CSUB8523_0802).
Step 2: 4-Phospho-L-aspartate => L-Aspartate 4-semialdehyde. L-Aspartate 4-semialdehyde + Orthophosphate + NADP+ <=> 4-Phospho-L-aspartate + NADPH + H+ (R02291, EC 1.2.1.11). Catalysed by aspartate-semialdehyde dehydrogenase: asd (CSUB8523_0550).
Step 3: L-Aspartate 4-semialdehyde => L-Homoserine. L-Homoserine + NAD+ <=> L-Aspartate 4-semialdehyde + NADH + H+ (R01773, EC 1.1.1.3). Catalysed by homoserine dehydrogenase: hom (CSUB8523_1701). Alternatively: L-Homoserine + NADP+ <=> L-Aspartate 4-semialdehyde + NADPH + H+ (R01775, EC 1.1.1.3). Catalysed by homoserine dehydrogenase: hom.
Step 4: L-Homoserine => O-Phospho-L-homoserine. ATP + L-Homoserine <=> ADP + O-Phospho-L-homoserine (R01771, EC 2.7.1.39). Catalysed by homoserine kinase: thrB (CSUB8523_0221).
Step 5: O-Phospho-L-homoserine => L-Threonine. O-Phospho-L-homoserine + H2O <=> L-Threonine + Orthophosphate (R01466, EC 4.2.3.1). Catalysed by threonine synthase: thrC (CSUB8523_1167).

Pentose phosphate pathway, non-oxidative phase, fructose-6P => ribose-5P (module M00007, complete in this genome)
Step 1: D-Fructose 6-phosphate + D-Glyceraldehyde 3-phosphate <=> D-Erythrose 4-phosphate + D-Xylulose 5-phosphate (R01067, EC 2.2.1.1). Catalysed by transketolase: tkt (CSUB8523_0121).
Step 2: D-Erythrose 4-phosphate + D-Fructose 6-phosphate <=> Sedoheptulose 7-phosphate + D-Glyceraldehyde 3-phosphate. Sedoheptulose 7-phosphate + D-Glyceraldehyde 3-phosphate <=> D-Erythrose 4-phosphate + D-Fructose 6-phosphate (R08575, EC 2.2.1.2). Catalysed by transaldolase: tal (CSUB8523_1644).
Step 3: Sedoheptulose 7-phosphate + D-Glyceraldehyde 3-phosphate <=> D-Ribose 5-phosphate + D-Xylulose 5-phosphate (R01641, EC 2.2.1.1). Catalysed by transketolase: tkt.
Step 4: D-Xylulose 5-phosphate <=> D-Ribulose 5-phosphate. D-Ribulose 5-phosphate <=> D-Xylulose 5-phosphate (R01529, EC 5.1.3.1). Catalysed by ribulose-phosphate 3-epimerase: rpe (CSUB8523_1299).
Step 5: D-Ribulose 5-phosphate <=> D-Ribose 5-phosphate. D-Ribose 5-phosphate <=> D-Ribulose 5-phosphate (R01056, EC 5.3.1.6). Catalysed by ribose 5-phosphate isomerase B: rpiB (CSUB8523_0817).

Serine biosynthesis, glycerate-3P => serine (module M00020, complete in this genome)
Step 1: 3-Phospho-D-glycerate <=> 3-Phosphonooxypyruvate. 3-Phospho-D-glycerate + NAD+ <=> 3-Phosphonooxypyruvate + NADH + H+ (R01513, EC 1.1.1.95). Catalysed by D-3-phosphoglycerate dehydrogenase / 2-oxoglutarate reductase: serA (CSUB8523_1470).
Step 2: 3-Phosphonooxypyruvate <=> O-Phospho-L-serine. O-Phospho-L-serine + 2-Oxoglutarate <=> 3-Phosphonooxypyruvate + L-Glutamate (R04173, EC 2.6.1.52). Catalysed by phosphoserine aminotransferase: serC (CSUB8523_1628).
Step 3: O-Phospho-L-serine => L-Serine. O-Phospho-L-serine + H2O <=> L-Serine + Orthophosphate (R00582, EC 3.1.3.3). Catalysed by phosphoserine phosphatase: serB (CSUB8523_1645).

Cysteine biosynthesis, serine => cysteine (module M00021, complete in this genome)
Step 1: L-Serine => O-Acetyl-L-serine. L-Serine + Acetyl-CoA <=> O-Acetyl-L-serine + CoA (R00586, EC 2.3.1.30). Catalysed by serine O-acetyltransferase: cysE (CSUB8523_0885).
Step 2: O-Acetyl-L-serine + Hydrogen sulfide => L-Cysteine. O-Acetyl-L-serine + Hydrogen sulfide <=> L-Cysteine + Acetate (R00897, EC 2.5.1.47). Catalysed by cysteine synthase: cysK (CSUB8523_1507).

Lysine biosynthesis, succinyl-DAP pathway, aspartate => lysine (module M00016, partly present)
Step 1: L-Aspartate => 4-Phospho-L-aspartate. Reaction R00480 (lysC), as in step 1 of module M00018.
Step 2: 4-Phospho-L-aspartate => L-Aspartate 4-semialdehyde. Reaction R02291 (asd), as in step 2 of module M00018.
Step 3: L-Aspartate 4-semialdehyde => (2S,4S)-4-Hydroxy-2,3,4,5-tetrahydrodipicolinate. L-Aspartate 4-semialdehyde + Pyruvate <=> (2S,4S)-4-Hydroxy-2,3,4,5-tetrahydrodipicolinate + H2O (R10147, EC 4.3.3.7). Catalysed by 4-hydroxy-tetrahydrodipicolinate synthase: dapA (CSUB8523_0754).
Step 4: (2S,4S)-4-Hydroxy-2,3,4,5-tetrahydrodipicolinate => 2,3,4,5-Tetrahydrodipicolinate. 2,3,4,5-Tetrahydrodipicolinate + NAD+ + H2O <=> (2S,4S)-4-Hydroxy-2,3,4,5-tetrahydrodipicolinate + NADH + H+ (R04198, EC 1.17.1.8). Catalysed by 4-hydroxy-tetrahydrodipicolinate reductase: dapB (CSUB8523_1696). Alternatively: 2,3,4,5-Tetrahydrodipicolinate + NADP+ + H2O <=> (2S,4S)-4-Hydroxy-2,3,4,5-tetrahydrodipicolinate + NADPH + H+ (R04199, EC 1.17.1.8). Catalysed by 4-hydroxy-tetrahydrodipicolinate reductase: dapB.
Step 5: 2,3,4,5-Tetrahydrodipicolinate => N-Succinyl-2-L-amino-6-oxoheptanedioate. Succinyl-CoA + 2,3,4,5-Tetrahydrodipicolinate + H2O <=> CoA + N-Succinyl-2-L-amino-6-oxoheptanedioate (R04365, EC 2.3.1.117). Catalysed by 2,3,4,5-tetrahydropyridine-2,6-dicarboxylate N-succinyltransferase: dapD (CSUB8523_0252).
Step 6: N-Succinyl-2-L-amino-6-oxoheptanedioate => N-Succinyl-LL-2,6-diaminoheptanedioate. Reaction R04475. No gene is listed for this step.
Step 7: N-Succinyl-LL-2,6-diaminoheptanedioate => LL-2,6-Diaminoheptanedioate. N-Succinyl-LL-2,6-diaminoheptanedioate + H2O <=> Succinate + LL-2,6-Diaminoheptanedioate (R02734, EC 3.5.1.18). Catalysed by succinyl-diaminopimelate desuccinylase: dapE (CSUB8523_1423).
Step 8: LL-2,6-Diaminoheptanedioate <=> meso-2,6-Diaminoheptanedioate (R02735, EC 5.1.1.7). Catalysed by diaminopimelate epimerase: dapF (CSUB8523_0058).
Step 9: meso-2,6-Diaminoheptanedioate => L-Lysine. meso-2,6-Diaminoheptanedioate <=> L-Lysine + CO2 (R00451, EC 4.1.1.20). Catalysed by diaminopimelate decarboxylase: lysA (CSUB8523_1640).

Tyrosine biosynthesis, chorismate => HPP => tyrosine (module M00025, partly present)
Step 1: Chorismate <=> Prephenate (R01715, EC 5.4.99.5). Catalysed by chorismate mutase / prephenate dehydratase: pheA (CSUB8523_1638).
Step 2: Prephenate => 3-(4-Hydroxyphenyl)pyruvate. Prephenate + NAD+ <=> 3-(4-Hydroxyphenyl)pyruvate + CO2 + NADH + H+ (R01728, EC 1.3.1.12). Catalysed by prephenate dehydrogenase: tyrA (CSUB8523_0217).
Step 3: 3-(4-Hydroxyphenyl)pyruvate => L-Tyrosine. L-Tyrosine + 2-Oxoglutarate <=> 3-(4-Hydroxyphenyl)pyruvate + L-Glutamate (R00734, EC 2.6.1.1, 2.6.1.9). Catalysed by aspartate aminotransferase: aspB (CSUB8523_0608); histidinol-phosphate aminotransferase: hisC.

Arginine biosynthesis, ornithine => arginine (module M00844, partly present)
Step 1: Carbamoyl phosphate + L-Ornithine => L-Citrulline. Reaction R01398. No gene is listed for this step.
Step 2: L-Citrulline + L-Aspartate => N-(L-Arginino)succinate. ATP + L-Citrulline + L-Aspartate <=> AMP + Diphosphate + N-(L-Arginino)succinate (R01954, EC 6.3.4.5). Catalysed by argininosuccinate synthase: argG (CSUB8523_0892).
Step 3: N-(L-Arginino)succinate => L-Arginine + Fumarate. N-(L-Arginino)succinate <=> Fumarate + L-Arginine (R01086, EC 4.3.2.1). Catalysed by argininosuccinate lyase: argH (CSUB8523_0288).

Further reactions
  L-Cystathionine => L-Homocysteine. L-Cystathionine + H2O <=> L-Homocysteine + Ammonia + Pyruvate (R01286, EC 4.4.1.13). Catalysed by cysteine-S-conjugate beta-lyase: metC (CSUB8523_0293).
  L-Threonine => 2-Oxobutanoate. L-Threonine <=> 2-Oxobutanoate + Ammonia (R00996, EC 4.3.1.19). Catalysed by threonine dehydratase: ilvA (CSUB8523_1237).
  L-Methionine => S-Adenosyl-L-methionine. Orthophosphate + Diphosphate + S-Adenosyl-L-methionine <=> ATP + L-Methionine + H2O (R00177, EC 2.5.1.6). Catalysed by S-adenosylmethionine synthetase: metK (CSUB8523_1322).
  1-(2-Carboxyphenylamino)-1-deoxy-D-ribulose 5-phosphate => Indoleglycerol phosphate. 1-(2-Carboxyphenylamino)-1-deoxy-D-ribulose 5-phosphate <=> Indoleglycerol phosphate + CO2 + H2O (R03508, EC 4.1.1.48). Catalysed by indole-3-glycerol phosphate synthase: CSUB8523_1197.
  Indoleglycerol phosphate => L-Tryptophan. L-Serine + Indoleglycerol phosphate <=> L-Tryptophan + D-Glyceraldehyde 3-phosphate + H2O (R02722, EC 4.2.1.20). Catalysed by tryptophan synthase beta chain: trpB (CSUB8523_1623).
  D-Fructose 1,6-bisphosphate <=> D-Glyceraldehyde 3-phosphate. D-Fructose 1,6-bisphosphate <=> Glycerone phosphate + D-Glyceraldehyde 3-phosphate (R01068, EC 4.1.2.13). Catalysed by fructose-bisphosphate aldolase, class II: fbaA (CSUB8523_1182).
  (S)-1-Pyrroline-5-carboxylate => L-Proline. L-Proline + NADP+ <=> (S)-1-Pyrroline-5-carboxylate + NADPH + H+ (R01251, EC 1.5.1.2). Catalysed by pyrroline-5-carboxylate reductase: proC (CSUB8523_1230).
  Prephenate => Phenylpyruvate. Prephenate <=> Phenylpyruvate + H2O + CO2 (R01373, EC 4.2.1.51). Catalysed by chorismate mutase / prephenate dehydratase: pheA.
  Phenylpyruvate => L-Phenylalanine. L-Phenylalanine + 2-Oxoglutarate <=> Phenylpyruvate + L-Glutamate (R00694, EC 2.6.1.1, 2.6.1.9). Catalysed by aspartate aminotransferase: aspB; histidinol-phosphate aminotransferase: hisC.
  L-Arogenate => L-Phenylalanine. L-Arogenate <=> L-Phenylalanine + H2O + CO2 (R00691, EC 4.2.1.51). Catalysed by chorismate mutase / prephenate dehydratase: pheA.
  D-Ribose 5-phosphate => 5-Phospho-alpha-D-ribose 1-diphosphate. ATP + D-Ribose 5-phosphate <=> AMP + 5-Phospho-alpha-D-ribose 1-diphosphate (R01049, EC 2.7.6.1). Catalysed by ribose-phosphate pyrophosphokinase: prs (CSUB8523_1553).
  Pyruvate => Oxaloacetate. ATP + Pyruvate + HCO3- <=> ADP + Orthophosphate + Oxaloacetate (R00344, EC 6.4.1.1). Catalysed by pyruvate carboxylase subunit A: pycA (CSUB8523_0612); pyruvate carboxylase subunit B: pycB (CSUB8523_1479).
  3-Methyl-2-oxobutanoic acid => alpha-Isopropylmalate. alpha-Isopropylmalate + CoA <=> Acetyl-CoA + 3-Methyl-2-oxobutanoic acid + H2O (R01213, EC 2.3.3.13). Catalysed by 2-isopropylmalate synthase: CSUB8523_0906.
  L-Aspartate <=> Oxaloacetate. L-Aspartate + 2-Oxoglutarate <=> Oxaloacetate + L-Glutamate (R00355, EC 2.6.1.1). Catalysed by aspartate aminotransferase: aspB.
  L-Glutamate => L-Glutamine. ATP + L-Glutamate + Ammonia <=> ADP + Orthophosphate + L-Glutamine (R00253, EC 6.3.1.2). Catalysed by glutamine synthetase: glnA (CSUB8523_1277).
  Glycine <=> L-Serine. 5,10-Methylenetetrahydrofolate + Glycine + H2O <=> Tetrahydrofolate + L-Serine (R00945, EC 2.1.2.1). Catalysed by glycine hydroxymethyltransferase: glyA (CSUB8523_0510).
  L-Serine => Pyruvate. L-Serine <=> Pyruvate + Ammonia (R00220, EC 4.3.1.17, 4.3.1.19). Catalysed by L-serine dehydratase: sdaA (CSUB8523_0089); threonine dehydratase: ilvA.
  (S)-1-Pyrroline-5-carboxylate => L-Proline. L-Proline + NAD+ <=> (S)-1-Pyrroline-5-carboxylate + NADH + H+ (R01248, EC 1.5.1.2). Catalysed by pyrroline-5-carboxylate reductase: proC.
  O-Phospho-L-serine => L-Cysteine. O-Phospho-L-serine + Hydrogen sulfide <=> L-Cysteine + Orthophosphate (R07274, EC 2.5.1.47). Catalysed by cysteine synthase: cysK.
  L-Histidinol => L-Histidine. L-Histidinol + 2 NAD+ + H2O <=> L-Histidine + 2 NADH + 2 H+ (R01158, EC 1.1.1.23). Catalysed by histidinol dehydrogenase: hisD.
  L-Leucine <=> 4-Methyl-2-oxopentanoate. L-Leucine + 2-Oxoglutarate <=> 4-Methyl-2-oxopentanoate + L-Glutamate (R01090, EC 2.6.1.42). Catalysed by branched-chain amino acid aminotransferase: ilvE.

Modules complete in this genome
  Valine/isoleucine biosynthesis, pyruvate => valine / 2-oxobutanoate => isoleucine (M00019)
  Serine biosynthesis, glycerate-3P => serine (M00020)
  Cysteine biosynthesis, serine => cysteine (M00021)
  Shikimate pathway, phosphoenolpyruvate + erythrose-4P => chorismate (M00022)
  Histidine biosynthesis, PRPP => histidine (M00026)
  Glycolysis, core module involving three-carbon compounds (M00002)
  PRPP biosynthesis, ribose-5P => PRPP (M00005)
  Pentose phosphate pathway, non-oxidative phase, fructose-6P => ribose-5P (M00007)
  Threonine biosynthesis, aspartate => homoserine => threonine (M00018)
  Isoleucine biosynthesis, threonine => 2-oxobutanoate => isoleucine (M00570)
